Pathway: Nucleotide metabolism - Litchfieldia suaedae
KEGG pathway csua01232
Organism: Litchfieldia suaedae (Prokaryotes > Bacteria > Bacilli > Litchfieldia)
The steps and any description are KEGG's general ones. This genome's genes are matched to them by orthology.
Class: Pathway map

## Deoxyribonucleotide biosynthesis, ADP/GDP/CDP/UDP => dATP/dGTP/dCTP/dUTP (module M00053, complete in this genome)
(1) ADP => dADP. dADP + Thioredoxin disulfide + H2O <=> Thioredoxin + ADP (R02017, EC 1.17.4.1). Catalysed by ribonucleoside-diphosphate reductase alpha chain: IM538_06975, IM538_16665; ribonucleoside-diphosphate reductase beta chain: IM538_06980.
(2) dADP <=> dATP. ATP + dADP <=> ADP + dATP (R01137, EC 2.7.4.6). Catalysed by nucleoside-diphosphate kinase: ndk (IM538_15765).
(3) New starting compound: GDP => dGDP. dGDP + Thioredoxin disulfide + H2O <=> GDP + Thioredoxin (R02019, EC 1.17.4.1). Catalysed by ribonucleoside-diphosphate reductase alpha chain: IM538_06975, IM538_16665; ribonucleoside-diphosphate reductase beta chain: IM538_06980.
(4) dGDP <=> dGTP. ATP + dGDP <=> ADP + dGTP (R01857, EC 2.7.4.6). Catalysed by nucleoside-diphosphate kinase: ndk.
(5) New starting compound: CDP => dCDP. dCDP + Thioredoxin disulfide + H2O <=> Thioredoxin + CDP (R02024, EC 1.17.4.1). Catalysed by ribonucleoside-diphosphate reductase alpha chain: IM538_06975, IM538_16665; ribonucleoside-diphosphate reductase beta chain: IM538_06980.
(6) dCDP <=> dCTP. ATP + dCDP <=> ADP + dCTP (R02326, EC 2.7.4.6). Catalysed by nucleoside-diphosphate kinase: ndk.
(7) New starting compound: UDP <=> dUDP. dUDP + Thioredoxin disulfide + H2O <=> Thioredoxin + UDP (R02018, EC 1.17.4.1). Catalysed by ribonucleoside-diphosphate reductase alpha chain: IM538_06975, IM538_16665; ribonucleoside-diphosphate reductase beta chain: IM538_06980.
(8) dUDP <=> dUTP. ATP + dUDP <=> ADP + dUTP (R02331, EC 2.7.4.6). Catalysed by nucleoside-diphosphate kinase: ndk.

## Guanine ribonucleotide biosynthesis, IMP => GDP,GTP (module M00050, complete in this genome)
(1) IMP => Xanthosine 5'-phosphate. IMP + NAD+ + H2O <=> Xanthosine 5'-phosphate + NADH + H+ (R01130, EC 1.1.1.205). Catalysed by IMP dehydrogenase: guaB (IM538_00080).
(2) Xanthosine 5'-phosphate => GMP. ATP + Xanthosine 5'-phosphate + Ammonia <=> AMP + Diphosphate + GMP (R01230, EC 6.3.5.2). Catalysed by GMP synthase (glutamine-hydrolysing): guaA (IM538_01420). Alternatively: ATP + Xanthosine 5'-phosphate + L-Glutamine + H2O <=> AMP + Diphosphate + GMP + L-Glutamate (R01231, EC 6.3.5.2). Catalysed by GMP synthase (glutamine-hydrolysing): guaA.
(3) GMP <=> GDP. ATP + GMP <=> ADP + GDP (R00332, EC 2.7.4.8). Catalysed by guanylate kinase: gmk (IM538_10560), IM538_11740.
(4) GDP <=> GTP. ATP + GDP <=> ADP + GTP (R00330, EC 2.7.4.6). Catalysed by nucleoside-diphosphate kinase: ndk.

## Pyrimidine ribonucleotide biosynthesis, UMP => UDP/UTP,CDP/CTP (module M00052, complete in this genome)
(1) UMP <=> UDP. ATP + UMP <=> ADP + UDP (R00158, EC 2.7.4.22). Catalysed by uridylate kinase: IM538_10985.
(2) UDP <=> UTP. ATP + UDP <=> ADP + UTP (R00156, EC 2.7.4.6). Catalysed by nucleoside-diphosphate kinase: ndk.
(3) UTP => CTP. ATP + UTP + Ammonia <=> ADP + Orthophosphate + CTP (R00571, EC 6.3.4.2). Catalysed by CTP synthase: IM538_22740. Alternatively: ATP + UTP + L-Glutamine + H2O <=> ADP + Orthophosphate + CTP + L-Glutamate (R00573, EC 6.3.4.2). Catalysed by CTP synthase: IM538_22740.
(4) CTP <=> CDP. ATP + CDP <=> ADP + CTP (R00570, EC 2.7.4.6). Catalysed by nucleoside-diphosphate kinase: ndk.

## Adenine ribonucleotide biosynthesis, IMP => ADP,ATP (module M00049, complete in this genome)
(1) IMP => N6-(1,2-Dicarboxyethyl)-AMP. GTP + IMP + L-Aspartate <=> GDP + Orthophosphate + N6-(1,2-Dicarboxyethyl)-AMP (R01135, EC 6.3.4.4). Catalysed by adenylosuccinate synthase: IM538_23310.
(2) N6-(1,2-Dicarboxyethyl)-AMP => AMP. N6-(1,2-Dicarboxyethyl)-AMP <=> Fumarate + AMP (R01083, EC 4.3.2.2). Catalysed by adenylosuccinate lyase: purB (IM538_01475).
(3) AMP <=> ADP. ATP + AMP <=> 2 ADP (R00127, EC 2.7.4.3). Catalysed by adenylate kinase: IM538_00835.
(4) ADP <=> ATP. ATP + NDP <=> ADP + Nucleoside triphosphate (R00331, EC 2.7.4.6). Catalysed by nucleoside-diphosphate kinase: ndk.

## Pyrimidine deoxyribonucleotide biosynthesis, UDP => dTTP (module M00938, partly present)
(1) UDP <=> dUDP. Reaction R02018 (IM538_06975, IM538_16665, IM538_06980), as in step 7 of module M00053.
(2) dUDP <=> dUTP. Reaction R02331 (ndk), as in step 8 of module M00053.
(3) dUTP => dUMP. Reaction R02100. No gene is listed for this step.
(4) dUMP => dTMP. dUMP + 5,10-Methylenetetrahydrofolate <=> Dihydrofolate + dTMP (R02101, EC 2.1.1.45). Catalysed by thymidylate synthase: IM538_15110.
(5) dTMP => dTDP. ATP + dTMP <=> ADP + dTDP (R02094, EC 2.7.4.9). Catalysed by dTMP kinase: IM538_00210.
(6) dTDP <=> dTTP. ATP + dTDP <=> ADP + dTTP (R02093, EC 2.7.4.6). Catalysed by nucleoside-diphosphate kinase: ndk.

## Further reactions
- Adenosine => Inosine. Adenosine + H2O <=> Inosine + Ammonia (R01560, EC 3.5.4.4). Catalysed by purine-nucleoside/S-methyl-5'-thioadenosine phosphorylase / adenosine deaminase: pgeF (IM538_10440).
- Inosine <=> Hypoxanthine. Inosine + Orthophosphate <=> Hypoxanthine + alpha-D-Ribose 1-phosphate (R01863, EC 2.4.2.1). Catalysed by purine-nucleoside phosphorylase: IM538_16170; purine-nucleoside phosphorylase: deoD (IM538_14540); purine-nucleoside/S-methyl-5'-thioadenosine phosphorylase / adenosine deaminase: pgeF.
- Guanosine <=> Guanine. Guanosine + Orthophosphate <=> Guanine + alpha-D-Ribose 1-phosphate (R02147, EC 2.4.2.1). Catalysed by purine-nucleoside phosphorylase: IM538_16170; purine-nucleoside phosphorylase: deoD; purine-nucleoside/S-methyl-5'-thioadenosine phosphorylase / adenosine deaminase: pgeF.
- Adenine <=> AMP. AMP + Diphosphate <=> Adenine + 5-Phospho-alpha-D-ribose 1-diphosphate (R00190, EC 2.4.2.7). Catalysed by adenine phosphoribosyltransferase: IM538_17860.
- Adenine => Hypoxanthine. Adenine + H2O <=> Hypoxanthine + Ammonia (R01244, EC 3.5.4.2). Catalysed by adenine deaminase: IM538_01530.
- Hypoxanthine => IMP. IMP + Diphosphate <=> Hypoxanthine + 5-Phospho-alpha-D-ribose 1-diphosphate (R01132, EC 2.4.2.8). Catalysed by hypoxanthine phosphoribosyltransferase: hpt (IM538_00415).
- GMP => IMP. IMP + Ammonia + NADP+ <=> GMP + NADPH + H+ (R01134, EC 1.7.1.7). Catalysed by GMP reductase: guaC (IM538_11570).
- Deoxyguanosine => dGMP. ATP + Deoxyguanosine <=> ADP + dGMP (R01967, EC 2.7.1.113). Catalysed by deoxyguanosine kinase: IM538_00115.
- dGMP => Deoxyguanosine. dGMP + H2O <=> Deoxyguanosine + Orthophosphate (R01968, EC 3.1.3.89). Catalysed by 5'-deoxynucleotidase: yfbR (IM538_12065).
- Deoxyguanosine <=> Guanine. Deoxyguanosine + Orthophosphate <=> Guanine + 2-Deoxy-D-ribose 1-phosphate (R01969, EC 2.4.2.1). Catalysed by purine-nucleoside phosphorylase: IM538_16170; purine-nucleoside phosphorylase: deoD.
- Guanine => GMP. GMP + Diphosphate <=> Guanine + 5-Phospho-alpha-D-ribose 1-diphosphate (R01229, EC 2.4.2.22, 2.4.2.8). Catalysed by hypoxanthine phosphoribosyltransferase: hpt; xanthine phosphoribosyltransferase: IM538_02430.
- dGMP <=> dGDP. ATP + dGMP <=> ADP + dGDP (R02090, EC 2.7.4.8). Catalysed by guanylate kinase: gmk, IM538_11740.
- Uracil => UMP. UMP + Diphosphate <=> Uracil + 5-Phospho-alpha-D-ribose 1-diphosphate (R00966, EC 2.4.2.9). Catalysed by uracil phosphoribosyltransferase: upp (IM538_22610); pyrimidine operon attenuation protein / uracil phosphoribosyltransferase: pyrR (IM538_10490).
- Uridine => UMP. ATP + Uridine <=> ADP + UMP (R00964, EC 2.7.1.48). Catalysed by uridine kinase: IM538_07895, udk (IM538_17715).
- Uridine => UMP. GTP + Uridine <=> GDP + UMP (R00968, EC 2.7.1.48). Catalysed by uridine kinase: IM538_07895, udk.
- Uridine <=> Uracil. Uridine + Orthophosphate <=> Uracil + alpha-D-Ribose 1-phosphate (R01876, EC 2.4.2.2). Catalysed by pyrimidine-nucleoside phosphorylase: IM538_16165.
- Cytidine => CMP. ATP + Cytidine <=> ADP + CMP (R00513, EC 2.7.1.48). Catalysed by uridine kinase: IM538_07895, udk.
- CMP <=> CDP. ATP + CMP <=> ADP + CDP (R00512, EC 2.7.4.25). Catalysed by CMP/dCMP kinase: IM538_15860.
- Cytidine => CMP. GTP + Cytidine <=> GDP + CMP (R00517, EC 2.7.1.48). Catalysed by uridine kinase: IM538_07895, udk.
- Cytidine => Uridine. Cytidine + H2O <=> Uridine + Ammonia (R01878, EC 3.5.4.5). Catalysed by cytidine deaminase: IM538_17420.
- Cytidine <=> Cytosine. Cytidine + Orthophosphate <=> Cytosine + alpha-D-Ribose 1-phosphate (R02296, EC 2.4.2.2). Catalysed by pyrimidine-nucleoside phosphorylase: IM538_16165.
- dCMP => dUMP. dCMP + H2O <=> dUMP + Ammonia (R01663, EC 3.5.4.12). Catalysed by dCMP deaminase: IM538_17575.
- dUMP => dUDP. ATP + dUMP <=> ADP + dUDP (R02098, EC 2.7.4.9). Catalysed by dTMP kinase: IM538_00210.
- dUMP => Deoxyuridine. dUMP + H2O <=> Deoxyuridine + Orthophosphate (R02102, EC 3.1.3.89). Catalysed by 5'-deoxynucleotidase: yfbR.
- Deoxyuridine => dUMP. ATP + Deoxyuridine <=> ADP + dUMP (R02099, EC 2.7.1.21). Catalysed by thymidine kinase: IM538_22695.
- dCMP => Deoxycytidine. dCMP + H2O <=> Deoxycytidine + Orthophosphate (R01664, EC 3.1.3.89). Catalysed by 5'-deoxynucleotidase: yfbR.
- Deoxycytidine => dCMP. ATP + Deoxycytidine <=> ADP + dCMP (R01666, EC 2.7.1.74). Catalysed by deoxyadenosine/deoxycytidine kinase: IM538_00110.
- dCMP <=> dCDP. ATP + dCMP <=> ADP + dCDP (R01665, EC 2.7.4.25). Catalysed by CMP/dCMP kinase: IM538_15860.
- Deoxycytidine => Deoxyuridine. Deoxycytidine + H2O <=> Deoxyuridine + Ammonia (R02485, EC 3.5.4.5). Catalysed by cytidine deaminase: IM538_17420.
- dTMP => Thymidine. dTMP + H2O <=> Thymidine + Orthophosphate (R01569, EC 3.1.3.89). Catalysed by 5'-deoxynucleotidase: yfbR.
- Thymidine => dTMP. ATP + Thymidine <=> ADP + dTMP (R01567, EC 2.7.1.21). Catalysed by thymidine kinase: IM538_22695.
- Thymidine <=> Thymine. Thymidine + Orthophosphate <=> Thymine + 2-Deoxy-D-ribose 1-phosphate (R01570, EC 2.4.2.2). Catalysed by pyrimidine-nucleoside phosphorylase: IM538_16165.
- dTTP => dTMP. dTTP + H2O <=> dTMP + Diphosphate (R11323, EC 3.6.1.-). Catalysed by nucleoside triphosphate pyrophosphatase: maf (IM538_18065).
- Inosine => Hypoxanthine. Inosine + H2O <=> Hypoxanthine + D-Ribose (R01770, EC 3.2.2.1). Catalysed by purine nucleosidase: IM538_06475.
- Adenosine => Adenine. Adenosine + H2O <=> Adenine + D-Ribose (R01245, EC 3.2.2.1). Catalysed by purine nucleosidase: IM538_06475.
- Adenosine <=> Adenine. Adenosine + Orthophosphate <=> Adenine + alpha-D-Ribose 1-phosphate (R01561, EC 2.4.2.1). Catalysed by purine-nucleoside phosphorylase: IM538_16170; purine-nucleoside phosphorylase: deoD; purine-nucleoside/S-methyl-5'-thioadenosine phosphorylase / adenosine deaminase: pgeF.
- Xanthine => Xanthosine 5'-phosphate. Xanthosine 5'-phosphate + Diphosphate <=> Xanthine + 5-Phospho-alpha-D-ribose 1-diphosphate (R02142, EC 2.4.2.22, 2.4.2.8). Catalysed by hypoxanthine phosphoribosyltransferase: hpt; xanthine phosphoribosyltransferase: IM538_02430.
- Xanthosine => Xanthine. Xanthosine + H2O <=> Xanthine + D-Ribose (R02143, EC 3.2.2.1). Catalysed by purine nucleosidase: IM538_06475.
- Xanthosine <=> Xanthine. Xanthosine + Orthophosphate <=> Xanthine + alpha-D-Ribose 1-phosphate (R02297, EC 2.4.2.1). Catalysed by purine-nucleoside phosphorylase: IM538_16170; purine-nucleoside phosphorylase: deoD.
- UTP => UMP. UTP + H2O <=> UMP + Diphosphate (R00662, EC 3.6.1.-). Catalysed by nucleoside triphosphate pyrophosphatase: maf.
- CTP => CMP. CTP + H2O <=> CMP + Diphosphate (R00515, EC 3.6.1.-). Catalysed by nucleoside triphosphate pyrophosphatase: maf.
- Guanosine => Guanine. Guanosine + H2O <=> Guanine + D-Ribose (R01677, EC 3.2.2.1). Catalysed by purine nucleosidase: IM538_06475.
- XTP => Xanthosine 5'-phosphate. XTP + H2O <=> Xanthosine 5'-phosphate + Diphosphate (R02720, EC 3.6.1.66). Catalysed by XTP/dITP diphosphohydrolase: IM538_18255.
- dIDP <=> dITP. ATP + dIDP <=> ADP + dITP (R03530, EC 2.7.4.6). Catalysed by nucleoside-diphosphate kinase: ndk.
- dITP => 2'-Deoxyinosine 5'-phosphate. dITP + H2O <=> 2'-Deoxyinosine 5'-phosphate + Diphosphate (R03531, EC 3.6.1.66). Catalysed by XTP/dITP diphosphohydrolase: IM538_18255.
- 2'-Deoxyinosine 5'-phosphate => Deoxyinosine. 2'-Deoxyinosine 5'-phosphate + H2O <=> Deoxyinosine + Orthophosphate (R12958, EC 3.1.3.89). Catalysed by 5'-deoxynucleotidase: yfbR.
- Deoxyinosine <=> Hypoxanthine. Deoxyinosine + Orthophosphate <=> Hypoxanthine + 2-Deoxy-D-ribose 1-phosphate (R02748, EC 2.4.2.1). Catalysed by purine-nucleoside phosphorylase: IM538_16170; purine-nucleoside phosphorylase: deoD.
- XTP => XDP. XTP + H2O <=> XDP + Orthophosphate (R12589, EC 3.6.1.73). Catalysed by inosine/xanthosine triphosphatase: IM538_19010.
- ITP => IDP. ITP + H2O <=> IDP + Orthophosphate (R00719, EC 3.6.1.73). Catalysed by inosine/xanthosine triphosphatase: IM538_19010.
- IDP <=> ITP. ATP + IDP <=> ADP + ITP (R00722, EC 2.7.4.6). Catalysed by nucleoside-diphosphate kinase: ndk.
- dAMP <=> dADP. ATP + dAMP <=> ADP + dADP (R01547, EC 2.7.4.3). Catalysed by adenylate kinase: IM538_00835.
- dAMP => Deoxyadenosine. dAMP + H2O <=> Deoxyadenosine + Orthophosphate (R02088, EC 3.1.3.89). Catalysed by 5'-deoxynucleotidase: yfbR.
- Deoxyadenosine => dAMP. ATP + Deoxyadenosine <=> ADP + dAMP (R02089, EC 2.7.1.76). Catalysed by deoxyadenosine/deoxycytidine kinase: IM538_00110.
- Deoxyadenosine <=> Adenine. Deoxyadenosine + Orthophosphate <=> Adenine + 2-Deoxy-D-ribose 1-phosphate (R02557, EC 2.4.2.1). Catalysed by purine-nucleoside phosphorylase: IM538_16170; purine-nucleoside phosphorylase: deoD.

## Modules complete in this genome
- Adenine ribonucleotide biosynthesis, IMP => ADP,ATP (M00049)
- Guanine ribonucleotide biosynthesis, IMP => GDP,GTP (M00050)
- Pyrimidine ribonucleotide biosynthesis, UMP => UDP/UTP,CDP/CTP (M00052)
- Deoxyribonucleotide biosynthesis, ADP/GDP/CDP/UDP => dATP/dGTP/dCTP/dUTP (M00053)
